One subsystem of SRR9275450.asm1 (Gibbons-Lab/2021_microbiome_course_data), a genome-scale metabolic model of an organism or community that the file does not name: 8 reactions and 3 genes.
The model file names no subsystems; reactions are grouped by the subsystem or pathway that their identifiers have in BiGG, VMH, KEGG or MetaCyc, so a group may be only a fragment of its pathway.

- 2-C-methyl-D-erythritol 2,4-cyclodiphosphate + 2 Reduced ferredoxin → 2 Oxidized ferredoxin + H2O + Hmbpp c in the cytosol. HMEDS, encoded by k141_15_32.
- 2 H+ + Hmbpp c + NADH → H2O + Isopentenyl diphosphate + NAD+ in the cytosol. HMEDR, encoded by k141_59_26.
- Farnesyl diphosphate + 7 Isopentenyl diphosphate → (E,E,E,E,E,E,E,Z,Z) Decaprenyl diphosphate + 7 Diphosphate in the cytosol. DCPDPS, no gene assigned.
- (E,E,E,E,E,E,E,Z,Z) Decaprenyl diphosphate + Isopentenyl diphosphate + H+ → Diphosphate + Undecaprenyl diphosphate in the cytosol. UDPDPS2, encoded by k141_15_29.
- Farnesyl diphosphate + 7 Isopentenyl diphosphate → All trans Decaprenyl diphosphate + 7 Diphosphate in the cytosol. Decaprenyl synthase (EC 2.5.1.91), encoded by k141_15_29.
- All trans Decaprenyl diphosphate + Isopentenyl diphosphate + H+ → Diphosphate + Undecaprenyl diphosphate in the cytosol. Undecaprenyl-diphosphate synthase, encoded by k141_15_29.
- Geranylgeranyl diphosphate + 7 Isopentenyl diphosphate + H+ → 7 Diphosphate + Undecaprenyl diphosphate in the cytosol. IPDPUDCT, encoded by k141_15_29.
- 2-C-methyl-D-erythritol 2,4-cyclodiphosphate + H+ → 1-hydroxy-2-methyl-2-(E)-butenyl 4-diphosphate + H2O in the cytosol. 2C-methyl-D-erythritol 2,4 cyclodiphosphate dehydratase, encoded by k141_15_32.

Subsystem: Polyprenyl Metabolism